EMBL GEMs Weissella cibaria CH2: Murein Biosynthesis
Organism: Weissella cibaria CH2
3 reactions and 4 genes.
The model file names no subsystems; reactions are grouped by the subsystem or pathway that their identifiers have in BiGG, VMH, KEGG or MetaCyc, so a group may be only a fragment of its pathway.

1. Murein D,D-carboxypeptidase (murein5p3p) (periplasm) (MDDCP5pp), EC 3.4.16.4
   H2O + Two linked disacharide pentapeptide and tripeptide murein units (uncrosslinked, middle of chain) => D-Alanine + Two linked disacharide tetrapeptide and tripeptide murein units (uncrosslinked, middle of chain)  (periplasm)
   Genes: WP_060653978.1

2. Murein polymerizing transglycosylase (MPTG)
   2 Undecaprenyl-diphospho-N-acetylmuramoyl-(N-acetylglucosamine)-L-ala-D-glu-meso-2,6-diaminopimeloyl-D-ala-D-ala [cytosol] => 2 H+ [cytosol] + 2 Undecaprenyl diphosphate [cytosol] + Two linked disacharide pentapeptide murein units (uncrosslinked, middle of chain) [periplasm]
   Genes: WP_043708655.1 or WP_060655604.1 or WP_081276015.1

3. Murein crosslinking transpeptidase 1B:(A2pm->A2pm) (periplasm) (MCTP1Bpp)
   Two linked disacharide pentapeptide murein units (uncrosslinked, middle of chain) => D-Alanyl-D-alanine + Two disacharide linked murein units, pentapeptide corsslinked tripeptide (A2pm->A2pm) (middle of chain)  (periplasm)
   Genes: WP_043708655.1

Genes: WP_043708655.1, WP_060653978.1, WP_060655604.1, WP_081276015.1